AGORA2 Yersinia enterocolitica NFO: Peptide metabolism
Organism: Yersinia enterocolitica NFO
18 reactions and 8 genes.

1. Hydrolysis of L-alanyl-L-aspartate (ALAASP1c), EC 3.4.11.23
   L-alanyl-L-aspartate + Water <=> L-alanine + L-aspartate  (cytosol)
   Genes: (NFO_RS00175 or NFO_RS00180 or NFO_RS01080) or NFO_RS11645 or NFO_RS02080 or NFO_RS06250 or NFO_RS16625 or NFO_RS19900

2. Hydrolysis of L-alanyl-L-glutamine (ALAGLN1c), EC 3.4.11.23
   L-alanyl-L-glutamine + Water <=> L-alanine + L-glutamine  (cytosol)
   Genes: (NFO_RS01080 or NFO_RS00180 or NFO_RS00175) or NFO_RS11645 or NFO_RS02080 or NFO_RS06250 or NFO_RS16625 or NFO_RS19900

3. Hydrolysis of L-alanyl-L-glutamate (ALAGLU1c), EC 3.4.11.23
   L-alanyl-L-glutamate + Water <=> L-alanine + L-glutamate  (cytosol)
   Genes: (NFO_RS01080 or NFO_RS00175 or NFO_RS00180) or NFO_RS11645 or NFO_RS02080 or NFO_RS06250 or NFO_RS16625 or NFO_RS19900

4. Hydrolysis of L-alanylglycine (ALAGLY1c), EC 3.4.11.23
   L-alanylglycine + Water <=> L-alanine + Glycine  (cytosol)
   Genes: (NFO_RS01080 or NFO_RS00175 or NFO_RS00180) or NFO_RS11645 or NFO_RS02080 or NFO_RS06250 or NFO_RS16625 or NFO_RS19900

5. Hydrolysis of L-alanyl-L-histidine (ALAHIS1c), EC 3.4.11.23
   L-alanyl-L-histidine + Water <=> L-alanine + L-histidine  (cytosol)
   Genes: (NFO_RS01080 or NFO_RS00180 or NFO_RS00175) or NFO_RS11645 or NFO_RS02080 or NFO_RS06250 or NFO_RS16625 or NFO_RS19900

6. Hydrolysis of L-alanyl-L-leucine (ALALEU1c), EC 3.4.11.23
   L-alanyl-L-leucine + Water <=> L-alanine + L-leucine  (cytosol)
   Genes: (NFO_RS00180 or NFO_RS00175 or NFO_RS01080) or NFO_RS11645 or NFO_RS02080 or NFO_RS06250 or NFO_RS16625 or NFO_RS19900

7. Hydrolysis of L-alanyl-L-threonine (ALATHR1c), EC 3.4.11.23
   L-alanyl-L-threonine + Water <=> L-alanine + L-threonine  (cytosol)
   Genes: (NFO_RS01080 or NFO_RS00180 or NFO_RS00175) or NFO_RS11645 or NFO_RS02080 or NFO_RS06250 or NFO_RS16625 or NFO_RS19900

8. Hydrolysis of L-methionyl-L-alanine (METALA1c), EC 3.4.11.23
   Water + L-methionyl-L-alanine <=> L-alanine + L-methionine  (cytosol)
   Genes: (NFO_RS01080 or NFO_RS00175 or NFO_RS00180) or NFO_RS11645 or NFO_RS02080 or NFO_RS06250 or NFO_RS16625 or NFO_RS19900

9. Hydrolysis of Glycyl-L-methionine (GLYMET1c), EC 3.4.11.23
   Glycyl-L-methionine + Water <=> Glycine + L-methionine  (cytosol)
   Genes: (NFO_RS00175 or NFO_RS00180 or NFO_RS01080) or NFO_RS11645 or NFO_RS02080 or NFO_RS06250 or NFO_RS16625 or NFO_RS19900

10. Hydrolysis of Glycyl-L-asparagine (GLYASN1c), EC 3.4.11.23
   Glycyl-L-asparagine + Water <=> L-asparagine + Glycine  (cytosol)
   Genes: (NFO_RS00175 or NFO_RS00180 or NFO_RS01080) or NFO_RS11645 or NFO_RS02080 or NFO_RS06250 or NFO_RS16625 or NFO_RS19900

11. Hydrolysis of Glycyl-L-aspartate (GLYASP1c), EC 3.4.11.23
   Glycyl-L-aspartate + Water <=> L-aspartate + Glycine  (cytosol)
   Genes: (NFO_RS00175 or NFO_RS00180 or NFO_RS01080) or NFO_RS11645 or NFO_RS02080 or NFO_RS06250 or NFO_RS16625 or NFO_RS19900

12. Hydrolysis of Glycyl-L-glutamine (GLYGLN1c), EC 3.4.11.23
   Glycyl-L-glutamine + Water <=> L-glutamine + Glycine  (cytosol)
   Genes: (NFO_RS00175 or NFO_RS00180 or NFO_RS01080) or NFO_RS11645 or NFO_RS02080 or NFO_RS06250 or NFO_RS16625 or NFO_RS19900

13. Hydrolysis of Glycyl-L-glutamate (GLYGLU1c), EC 3.4.11.23
   Glycyl-L-glutamate + Water <=> L-glutamate + Glycine  (cytosol)
   Genes: (NFO_RS01080 or NFO_RS00180 or NFO_RS00175) or NFO_RS11645 or NFO_RS02080 or NFO_RS06250 or NFO_RS16625 or NFO_RS19900

14. Hydrolysis of Glycylleucine (GLYLEUHYDROc), EC 3.4.11.2
   Glycylleucine + Water <=> Glycine + L-leucine  (cytosol)
   Genes: (NFO_RS01080 or NFO_RS00180 or NFO_RS00175) or NFO_RS11645 or NFO_RS02080 or NFO_RS06250 or NFO_RS16625 or NFO_RS19900

15. Hydrolysis of Glycylphenylalanine (GLYPHEHYc), EC 3.4.11.2
   Glycylphenylalanine + Water <=> Glycine + L-phenylalanine  (cytosol)
   Genes: (NFO_RS00180 or NFO_RS00175 or NFO_RS01080) or NFO_RS11645 or NFO_RS02080 or NFO_RS06250 or NFO_RS16625 or NFO_RS19900

16. Hydrolysis of Prolylglycine (GLYPROPRO1c), EC 3.4.13.18
   Glycylproline + Water <=> Glycine + L-proline  (cytosol)
   Genes: (NFO_RS00175 or NFO_RS00180 or NFO_RS01080) or NFO_RS11645 or NFO_RS02080 or NFO_RS06250 or NFO_RS16625 or NFO_RS19900

17. Hydrolysis of Glycyl-L-tyrosine (GLYTYR1c), EC 3.4.11.23
   Glycyl-L-tyrosine + Water <=> Glycine + L-tyrosine  (cytosol)
   Genes: (NFO_RS00180 or NFO_RS00175 or NFO_RS01080) or NFO_RS11645 or NFO_RS02080 or NFO_RS06250 or NFO_RS16625 or NFO_RS19900

18. Gly-Cys aminopeptidase (AMPTASEGC)
   Gly-Cys + Water => L-cysteine + Glycine  (cytosol)
   Genes: (NFO_RS00175 or NFO_RS00180 or NFO_RS01080) or NFO_RS11645 or NFO_RS02080 or NFO_RS06250 or NFO_RS16625 or NFO_RS19900

Genes: NFO_RS00175, NFO_RS00180, NFO_RS01080, NFO_RS11645, NFO_RS02080, NFO_RS06250, NFO_RS16625, NFO_RS19900